# Nucleotide excision repair - Pseudoalteromonas sp. JSTW
KEGG pathway psjs03420
Organism: Pseudoalteromonas sp. JSTW (Prokaryotes > Bacteria > other Gammaproteobacteria > Pseudoalteromonas)
Projected from a reference pathway through KEGG orthologs, so not all of it need apply to this organism.
Only part of this genome's gene assignments is listed here.
Class: Genetic Information Processing > Replication and repair

Nucleotide excision repair (NER) is a mechanism to recognize and repair bulky DNA damage caused by compounds, environmental carcinogens, and exposure to UV-light. In humans hereditary defects in the NER pathway are linked to at least three diseases: xeroderma pigmentosum (XP), Cockayne syndrome (CS), and trichothiodystrophy (TTD). The repair of damaged DNA involves at least 30 polypeptides within two different sub-pathways of NER known as transcription-coupled repair (TCR-NER) and global genome repair (GGR-NER). TCR refers to the expedited repair of lesions located in the actively transcribed strand of genes by RNA polymerase II (RNAP II). In GGR-NER the first step of damage recognition involves XPC-hHR23B complex together with XPE complex (in prokaryotes, uvrAB complex). The following steps of GGR-NER and TCR-NER are similar.

## Genes
ligA (GZH31_05945): DNA ligase (NAD+) [K01972; EC 6.5.1.2]
polA (GZH31_01845): DNA polymerase I [K02335; EC 2.7.7.7]
uvrD (GZH31_00715): ATP-dependent DNA helicase UvrD/PcrA/SRS2 [K03657; EC 5.6.2.4]
uvrA (GZH31_14300): excinuclease ABC subunit A [K03701]
uvrB (GZH31_06155): excinuclease ABC subunit B [K03702]
uvrC (GZH31_06575): excinuclease ABC subunit C [K03703]
mfd (GZH31_09250): transcription-repair coupling factor (superfamily II helicase) [K03723; EC 5.6.2.4]
